# De Novo Triacylglycerol Biosynthesis TG(15:0/18:1(9Z)/20:0) (SMP0064874, PW065884)

Organism: Mus musculus
Category: Metabolic

## Reactions
1. NADH + Dihydroxyacetone phosphate + Hydrogen Ion => NAD + Glycerol 3-phosphate; catalyst: Glycerol-3-phosphate dehydrogenase [NAD(+)], cytoplasmic (Gpd1)
2. Pentadecanoyl-CoA + Glycerol 3-phosphate => Coenzyme A + LPA(15:0/0:0); catalyst: Glycerol-3-phosphate acyltransferase 1, mitochondrial (Gpam)
3. Transport: LPA(15:0/0:0) [Mitochondrial Outer Membrane] => LPA(15:0/0:0) [Endoplasmic Reticulum Membrane]
4. Oleoyl-CoA + LPA(15:0/0:0) => Coenzyme A + PA(15:0/18:1(9Z)); catalyst: 1-acyl-sn-glycerol-3-phosphate acyltransferase beta (Agpat2)
5. Water + PA(15:0/18:1(9Z)) => DG(15:0/18:1(9Z)/0:0) + Phosphate; catalyst: Phosphatidate phosphatase LPIN1 (Lpin1)
6. DG(15:0/18:1(9Z)/0:0) + Eicosanoyl-CoA => Coenzyme A + TG(15:0/18:1(9Z)/20:0); catalyst: Diacylglycerol O-acyltransferase 1 (Dgat1)

## Linked pathways
Glycolysis via Dihydroxyacetone phosphate

## Proteins
Diacylglycerol O-acyltransferase 1 (Dgat1, Q9Z2A7); Glycerol-3-phosphate acyltransferase 1, mitochondrial (Gpam, Q61586); Phosphatidate phosphatase LPIN1 (Lpin1, Q91ZP3); 1-acyl-sn-glycerol-3-phosphate acyltransferase beta (Agpat2, Q8K3K7); Glycerol-3-phosphate dehydrogenase [NAD(+)], cytoplasmic (Gpd1, P13707)

## Metabolites
Coenzyme A; DG(15:0/18:1(9Z)/0:0); Dihydroxyacetone phosphate; Eicosanoyl-CoA; Glycerol 3-phosphate; Hydrogen Ion; LPA(15:0/0:0); NAD; NADH; Oleoyl-CoA; PA(15:0/18:1(9Z)); Pentadecanoyl-CoA; Phosphate; TG(15:0/18:1(9Z)/20:0); Water

## Description
A triglyceride (TG, triacylglycerol, TAG, or triacylglyceride) is an ester derived from glycerol and three fatty acids. Triglycerides are the main constituents of body fat in humans and other animals, as well as vegetable fat. They are also present in the blood to enable the bidirectional transference of adipose fat and blood glucose from the liver, and are a major component of human skin oils (Wikipedia). De novo biosynthesis of triglycerides is also known as the phosphatidic acid pathway, and it is mainly associated with the liver and adipose tissue. All membrane-localized enzymes are coloured dark green in the image. First, dihydroxyacetone phosphate (or glycerone phosphate) from glycolysis is used by the cytosolic enzyme glycerol-3-phosphate dehydrogenase [NAD(+)] to synthesize sn-glycerol 3-phosphate. Second, the mitochondrial outer membrane enzyme glycerol-3-phosphate acyltransferase esterifies an acyl-group to the sn-1 position of sn-glycerol 3-phosphate to form 1-acyl-sn-glycerol 3-phosphate (lysophosphatidic acid or LPA). The next three steps are localized to the endoplasmic reticulum membrane. The enzyme 1-acyl-sn-glycerol-3-phosphate acyltransferase converts LPA into phosphatidic acid (1,2-diacyl-sn-glycerol 3-phosphate) by esterifying an acyl-group to the sn-2 position of the glycerol backbone. Next, magnesium-dependent phosphatidate phosphatase catalyzes the conversion of phosphatidic acid into diacylglycerol. Last, the enzyme diacylglycerol O-acyltransferase synthesizes triacylglycerol from diacylglycerol and a fatty acyl-CoA.